One subsystem of Mada106 (Talon-Jost/SynCom), a genome-scale metabolic model of an organism or community that the file does not name: 8 reactions and 1 gene.

- O2 + 2-Oxoglutarate + Naringenin => CO2 + Succinate + Aromadendrin in the cytosol. flavanone,2-oxoglutarate:oxygen oxidoreductase (3-hydroxylating) (EC 1.14.11.9), encoded by gnl_DSMZ_unitig_0_quiver_consensus_1913865_1912912. KEGG R02444; MetaNetX MNXR107509.
- O2 + 2-Oxoglutarate + Eriodictyol => CO2 + Succinate + Taxifolin in the cytosol. flavanone,2-oxoglutarate:oxygen oxidoreductase (3-hydroxylating) (EC 1.14.11.9), encoded by gnl_DSMZ_unitig_0_quiver_consensus_1913865_1912912. KEGG R03640; MetaNetX MNXR108319.
- O2 + 2-Oxoglutarate + Dihydrotricetin => CO2 + Succinate + Ampelopsin in the cytosol. flavanone,2-oxoglutarate:oxygen oxidoreductase (3-hydroxylating) (EC 1.14.11.9), encoded by gnl_DSMZ_unitig_0_quiver_consensus_1913865_1912912. MetaNetX MNXR109287.
- O2 + 2-Oxoglutarate + Flavanone => CO2 + Succinate + Dihydroflavonol in the cytosol. flavanone,2-oxoglutarate:oxygen oxidoreductase (3-hydroxylating) (EC 1.14.11.9), encoded by gnl_DSMZ_unitig_0_quiver_consensus_1913865_1912912.
- O2 + 2-Oxoglutarate + Pinocembrin => CO2 + Succinate + Pinobanksin in the cytosol. flavanone,2-oxoglutarate:oxygen oxidoreductase (3-hydroxylating) (EC 1.14.11.9), encoded by gnl_DSMZ_unitig_0_quiver_consensus_1913865_1912912. KEGG R07993; MetaNetX MNXR111576.
- O2 + 2-Oxoglutarate + Liquiritigenin => CO2 + Succinate + Garbanzol in the cytosol. flavanone,2-oxoglutarate:oxygen oxidoreductase (3-hydroxylating) (EC 1.14.11.9), encoded by gnl_DSMZ_unitig_0_quiver_consensus_1913865_1912912. KEGG R07996; MetaNetX MNXR111579.
- O2 + 2-Oxoglutarate + Butin => CO2 + Succinate + Fustin in the cytosol. flavanone,2-oxoglutarate:oxygen oxidoreductase (3-hydroxylating) (EC 1.14.11.9), encoded by gnl_DSMZ_unitig_0_quiver_consensus_1913865_1912912. KEGG R07997; MetaNetX MNXR111580.
- O2 + 2-Oxoglutarate + (2S)-Flavanone => CO2 + Succinate + Dihydroflavonol in the cytosol. flavanone,2-oxoglutarate:oxygen oxidoreductase (3-hydroxylating) (EC 1.14.11.9), encoded by gnl_DSMZ_unitig_0_quiver_consensus_1913865_1912912.

Subsystem: flavonoid biosynthesis (in equisetum)